One subsystem of AGORA2 Escherichia coli O157 H7 str Sakai, a genome-scale metabolic model of Escherichia coli O157 H7 str Sakai, version 2.01: 4 reactions and 3 genes.

- Cyanate + H2O => Carbamate in the cytosol. carbamate hydro-lyase (EC 4.2.1.104), encoded by 386585.9.peg.488.
- NADH + 2 Nitric oxide + 2 O2 => H+ + NAD+ + 2 Nitrate in the cytosol. nitric oxide dioxygenase (EC 1.14.12.17), encoded by 386585.9.3572_88.peg.
- NADPH + 2 Nitric oxide + 2 O2 => H+ + NADP+ + 2 Nitrate in the cytosol. nitric oxide dioxygenase (EC 1.14.12.17), encoded by 386585.9.3572_88.peg.
- H2O + 2 H+ + (-)-Ureidoglycolate => CO2 + glyoxylate + 2 Ammonium in the cytosol. Ureidoglycolate hydrolase (EC 3.5.3.19), encoded by 386585.9.peg.674.

Subsystem: Nitrogen metabolism